One subsystem of KBase model GCF_001578185.1, a genome-scale metabolic model of Peribacillus simplex: 17 reactions and 17 genes.
The model file names no subsystems; reactions are grouped by the subsystem or pathway that their identifiers have in BiGG, VMH, KEGG or MetaCyc, so a group may be only a fragment of its pathway.

1. (S)-3-Hydroxyhexadecanoyl-CoA:NAD+ oxidoreductase, EC 1.1.1.211, 1.1.1.35
   NAD + (S)-3-Hydroxyhexadecanoyl-CoA <=> NADH + H+ + 3-Oxopalmitoyl-CoA  (cytosol)
   Genes: UP17_RS04935 and UP17_RS03720 and UP17_RS23205
   KEGG R04737

2. myristoyl-CoA:acetylCoA C-myristoyltransferase, EC 2.3.1.155, 2.3.1.16
   Acetyl-CoA + Myristoyl-CoA <=> CoA + 3-Oxopalmitoyl-CoA  (cytosol)
   Genes: UP17_RS24350 or (UP17_RS04940 and UP17_RS10230 and UP17_RS19735 and UP17_RS19640 and UP17_RS23200 and UP17_RS03730)
   KEGG R03991

3. Hexanoyl-CoA:acetyl-CoA C-acyltransferase, EC 2.3.1.16
   Acetyl-CoA + Hexanoyl-CoA <=> CoA + 3-Oxooctanoyl-CoA  (cytosol)
   Genes: UP17_RS24350 or (UP17_RS04940 and UP17_RS10230 and UP17_RS19735 and UP17_RS19640 and UP17_RS23200 and UP17_RS03730)
   KEGG R04747

4. (S)-Hydroxyoctanoyl-CoA:NAD+ oxidoreductase, EC 1.1.1.211, 1.1.1.35
   NAD + (S)-Hydroxyoctanoyl-CoA <=> NADH + H+ + 3-Oxooctanoyl-CoA  (cytosol)
   Genes: UP17_RS04935 and UP17_RS23205 and UP17_RS03720
   KEGG R04745

5. (S)-Hydroxydecanoyl-CoA hydro-lyase, EC 4.2.1.17, 4.2.1.74
   (S)-Hydroxydecanoyl-CoA <=> H2O + (2E)-Decenoyl-CoA  (cytosol)
   Genes: UP17_RS07220 and UP17_RS04925 and UP17_RS04920 and UP17_RS05455 and UP17_RS04945 and UP17_RS17905
   KEGG R04744

6. (S)-3-Hydroxydodecanoyl-CoA hydro-lyase, EC 4.2.1.17, 4.2.1.74
   (S)-3-Hydroxydodecanoyl-CoA <=> H2O + (2E)-Dodecenoyl-CoA  (cytosol)
   Genes: UP17_RS07220 and UP17_RS04925 and UP17_RS04920 and UP17_RS17905 and UP17_RS04945 and UP17_RS05455
   KEGG R04170

7. (S)-3-Hydroxytetradecanoyl-CoA:NAD+ oxidoreductase, EC 1.1.1.211, 1.1.1.35
   NAD + (S)-3-Hydroxytetradecanoyl-CoA <=> NADH + H+ + 3-Oxotetradecanoyl-CoA  (cytosol)
   Genes: UP17_RS04935 and UP17_RS03720 and UP17_RS23205
   KEGG R04739

8. Lauroyl-CoA:acetyl-CoA C-acyltransferase, EC 2.3.1.16
   Acetyl-CoA + Lauroyl-CoA <=> CoA + 3-Oxotetradecanoyl-CoA  (cytosol)
   Genes: UP17_RS24350 or (UP17_RS04940 and UP17_RS10230 and UP17_RS19735 and UP17_RS19640 and UP17_RS23200 and UP17_RS03730)
   KEGG R03858

9. (S)-3-Hydroxyhexadecanoyl-CoA hydro-lyase, EC 4.2.1.17, 4.2.1.74
   (S)-3-Hydroxyhexadecanoyl-CoA <=> H2O + (2E)-Hexadecenoyl-CoA  (cytosol)
   Genes: UP17_RS07220 and UP17_RS04925 and UP17_RS04920 and UP17_RS17905 and UP17_RS04945 and UP17_RS05455
   KEGG R04738

10. (S)-Hydroxydecanoyl-CoA:NAD+ oxidoreductase, EC 1.1.1.211, 1.1.1.35
   NAD + (S)-Hydroxydecanoyl-CoA <=> NADH + H+ + 3-Oxodecanoyl-CoA  (cytosol)
   Genes: UP17_RS04935 and UP17_RS03720 and UP17_RS23205
   KEGG R04743

11. Octanoyl-CoA:acetyl-CoA C-acyltransferase, EC 2.3.1.16
   Acetyl-CoA + Octanoyl-CoA <=> CoA + 3-Oxodecanoyl-CoA  (cytosol)
   Genes: UP17_RS24350 or (UP17_RS04940 and UP17_RS10230 and UP17_RS19735 and UP17_RS19640 and UP17_RS23200 and UP17_RS03730)
   KEGG R03778

12. (S)-Hydroxyoctanoyl-CoA hydro-lyase, EC 4.2.1.17, 4.2.1.74
   (S)-Hydroxyoctanoyl-CoA <=> H2O + (2E)-Octenoyl-CoA  (cytosol)
   Genes: UP17_RS07220 and UP17_RS04925 and UP17_RS04920 and UP17_RS17905 and UP17_RS04945 and UP17_RS05455
   KEGG R04746

13. Decanoyl-CoA:acetyl-CoA C-acyltransferase, EC 2.3.1.16
   Acetyl-CoA + Decanoyl-CoA <=> CoA + 3-Oxododecanoyl-CoA  (cytosol)
   Genes: UP17_RS24350 or (UP17_RS04940 and UP17_RS10230 and UP17_RS19735 and UP17_RS19640 and UP17_RS23200 and UP17_RS03730)
   KEGG R04742

14. (S)-3-Hydroxydodecanoyl-CoA:NAD+ oxidoreductase, EC 1.1.1.211, 1.1.1.35
   NAD + (S)-3-Hydroxydodecanoyl-CoA <=> NADH + H+ + 3-Oxododecanoyl-CoA  (cytosol)
   Genes: UP17_RS04935 and UP17_RS03720 and UP17_RS23205
   KEGG R04741

15. (S)-Hydroxyhexanoyl-CoA:NAD+ oxidoreductase, EC 1.1.1.211, 1.1.1.35
   NAD + (S)-Hydroxyhexanoyl-CoA <=> NADH + H+ + 3-Oxohexanoyl-CoA  (cytosol)
   Genes: UP17_RS04935 and UP17_RS23205 and UP17_RS03720
   KEGG R04748

16. butanoyl-CoA:acetyl-CoA C-butanoyltransferase, EC 2.3.1.16, 2.3.1.9
   Acetyl-CoA + Butyryl-CoA <=> CoA + 3-Oxohexanoyl-CoA  (cytosol)
   Genes: UP17_RS24350 or (UP17_RS04940 and UP17_RS10230 and UP17_RS19735 and UP17_RS19640 and UP17_RS23200 and UP17_RS03730) or (UP17_RS04940 and UP17_RS10230 and UP17_RS19735 and UP17_RS19640 and UP17_RS11295 and UP17_RS03730 and UP17_RS23200)
   KEGG R01177

17. (S)-3-Hydroxytetradecanoyl-CoA hydro-lyase, EC 4.2.1.17, 4.2.1.74
   (S)-3-Hydroxytetradecanoyl-CoA <=> H2O + (2E)-Tetradecenoyl-CoA  (cytosol)
   Genes: UP17_RS07220 and UP17_RS04925 and UP17_RS04920 and UP17_RS17905 and UP17_RS05455 and UP17_RS04945
   KEGG R04740

Genes: UP17_RS04935, UP17_RS03720, UP17_RS23205, UP17_RS24350, UP17_RS04940, UP17_RS10230, UP17_RS19735, UP17_RS19640, UP17_RS23200, UP17_RS03730, UP17_RS07220, UP17_RS04925, UP17_RS04920, UP17_RS05455, UP17_RS04945, UP17_RS17905, UP17_RS11295

Subsystem: Fatty acid elongation